A KEGG organism pathway
Organism: Treponema pallidum subsp. pallidum SS14 (Prokaryotes > Bacteria > Spirochaetota > Treponema)
Projected from a reference pathway through KEGG orthologs, so not all of it need apply to this organism.

Reaction sequence 1:
Step 1: L-Glutamate => L-Glutamyl 5-phosphate. ATP + L-Glutamate <=> ADP + L-Glutamyl 5-phosphate (R00239, EC 2.7.2.11). Catalysed by glutamate 5-kinase: proB (TPASS_0351).
Step 2: L-Glutamyl 5-phosphate => L-Glutamate 5-semialdehyde. L-Glutamate 5-semialdehyde + Orthophosphate + NADP+ <=> L-Glutamyl 5-phosphate + NADPH + H+ (R03313, EC 1.2.1.41). Catalysed by glutamate-5-semialdehyde dehydrogenase: proA (TPASS_0350).
Step 3: L-Glutamate 5-semialdehyde <=> (S)-1-Pyrroline-5-carboxylate. L-Glutamate 5-semialdehyde <=> (S)-1-Pyrroline-5-carboxylate + H2O (R03314). Non-enzymatic.
Step 4: (S)-1-Pyrroline-5-carboxylate <=> L-Proline. L-Proline + NADP+ <=> (S)-1-Pyrroline-5-carboxylate + NADPH + H+ (R01251, EC 1.5.1.2). Catalysed by pyrroline-5-carboxylate reductase: proC (TPASS_0797).

Further reactions:
(S)-1-Pyrroline-5-carboxylate <=> L-Proline. L-Proline + NAD+ <=> (S)-1-Pyrroline-5-carboxylate + NADH + H+ (R01248, EC 1.5.1.2). Catalysed by pyrroline-5-carboxylate reductase: proC.
L-1-Pyrroline-3-hydroxy-5-carboxylate => Hydroxyproline. Hydroxyproline + NAD+ <=> L-1-Pyrroline-3-hydroxy-5-carboxylate + NADH + H+ (R03291, EC 1.5.1.2). Catalysed by pyrroline-5-carboxylate reductase: proC.
L-1-Pyrroline-3-hydroxy-5-carboxylate => Hydroxyproline. Hydroxyproline + NADP+ <=> L-1-Pyrroline-3-hydroxy-5-carboxylate + NADPH + H+ (R03293, EC 1.5.1.2). Catalysed by pyrroline-5-carboxylate reductase: proC.
L-erythro-4-Hydroxyglutamate => (4R)-4-Hydroxy-2-oxoglutarate. L-erythro-4-Hydroxyglutamate + 2-Oxoglutarate <=> (4R)-4-Hydroxy-2-oxoglutarate + L-Glutamate (R05052, EC 2.6.1.1). Catalysed by aspartate aminotransferase: TPASS_0223.

Name of this pathway: Arginine and proline metabolism - Treponema pallidum subsp. pallidum SS14
KEGG pathway tpp00330
Class: Metabolism > Amino acid metabolism

Modules complete in this genome:
Proline biosynthesis, glutamate => proline (M00015)
